Glyoxylate and dicarboxylate metabolism in an organism or community that the file does not name
Subsystem of Model Exported from COBRA Toolbox (emilpaulitz/PCM), a genome-scale metabolic model of an organism or community that the file does not name. It holds 10 reactions and 29 genes.

reaction | equation | compartment | EC | gene rule | PMID
Acetate:CoA ligase (AMP-forming) | Adenosine 5-triphosphate + CoA + Acetate → Diphosphate, Pyrophosphate + Adenosine 5-monophosphate + [FA0705] CoA 2:0 [Acetyl coenzyme A] | chloroplast | 6.2.1.1 | lcl_JAFBII010000005.1_prot_KAH7683404.1_2867 | -
acetyl-CoA:oxaloacetate C-acetyltransferase (thioester-hydrolysing) | H2O, water + [FA0705] CoA 2:0 [Acetyl coenzyme A] + Oxaloacetate → CoA + H+, proton + Citrate | chloroplast | 2.3.3.1, 2.3.3.3, 2.3.3.5, 2.3.3.16 | lcl_JAFBII010000005.1_prot_KAH7684355.1_3818 | -
L-glutamate:ferredoxin oxidoreductase (transaminating) | alpha-Ketoglutarate, 2-Oxoglutarate + Glutamine + 2 H+, proton + 2 Reduced ferredoxin → 2 Glutamate + 2 Oxidized ferredoxin | chloroplast | 1.4.7.1 | IHE45_04G070500 or IHE45_07G054200 or lcl_JAFBII010000004.1_prot_KAH7685911.1_1140 or lcl_JAFBII010000004.1_prot_KAH7685912.1_1141 or lcl_JAFBII010000004.1_prot_KAH7685913.1_1142 or lcl_JAFBII010000007.1_prot_KAH7677006.1_797 or lcl_JAFBII010000007.1_prot_KAH7677007.1_798 | -
acetyl-CoA:acetyl-CoA C-acetyltransferase | 2 [FA0705] CoA 2:0 [Acetyl coenzyme A] + 4 H+, proton ⇌ CoA + Acetoacetyl-CoA | chloroplast | 2.3.1.16, 2.3.1.9 | lcl_JAFBII010000005.1_prot_KAH7684135.1_3598 or lcl_JAFBII010000016.1_prot_KAH7660204.1_1274 or lcl_JAFBII010000016.1_prot_KAH7660205.1_1275 or lcl_JAFBII010000016.1_prot_KAH7660206.1_1273 | -
citrate hydro-lyase (cis-aconitate-forming) | Citrate ⇌ H2O, water + cis-Aconitate | chloroplast | 4.2.1.3 | IHE45_02G022400 or IHE45_14G044100 or IHE45_19G003700 or lcl_JAFBII010000002.1_prot_KAH7690070.1_376 or lcl_JAFBII010000014.1_prot_KAH7663293.1_675 or lcl_JAFBII010000019.1_prot_KAH7652241.1_58 or lcl_JAFBII010000019.1_prot_KAH7652242.1_59 or lcl_JAFBII010000019.1_prot_KAH7652243.1_60 | -
isocitrate hydro-lyase (cis-aconitate-forming) | Isocitrate ⇌ H2O, water + cis-Aconitate | chloroplast | 4.2.1.3 | IHE45_02G022400 or IHE45_14G044100 or IHE45_19G003700 or lcl_JAFBII010000002.1_prot_KAH7690070.1_376 or lcl_JAFBII010000014.1_prot_KAH7663293.1_675 or lcl_JAFBII010000019.1_prot_KAH7652241.1_58 or lcl_JAFBII010000019.1_prot_KAH7652242.1_59 or lcl_JAFBII010000019.1_prot_KAH7652243.1_60 | -
10-formyltetrahydrofolate amidohydrolase | H2O, water + 10-Formyltetrahydrofolate → Formate + H+, proton + 5,6,7,8-Tetrahydrofolate | chloroplast | 3.5.1.10 | GRMZM2G019437_T03.CDS or GRMZM2G155626_T01.CDS or GRMZM2G019437_T01.CDS or GRMZM2G019437_T02.CDS or GRMZM2G168281_T01.CDS | -
formate:NAD+ oxidoreductase | NAD+ + Formate ⇌ NADH + CO2, carbon dioxide | chloroplast | 1.17.1.9 | lcl_JAFBII010000017.1_prot_KAH7658714.1_1590 or lcl_JAFBII010000017.1_prot_KAH7658715.1_1591 | -
oxalyl-CoA carboxy-lyase (formyl-CoA-forming) | Oxalyl-CoA → CO2, carbon dioxide + Formyl-CoA | chloroplast | 4.1.1.8 | - | -
methylmalonyl-CoA epimerase | (R)-Methylmalonyl-CoA → (S)-Methylmalonyl-CoA | chloroplast | 5.1.99.1 | Potri.018G056200 | -